Biosynthesis of cofactors - Listeria ivanovii subsp. londoniensis WSLC 30151
KEGG pathway lio01240
Organism: Listeria ivanovii subsp. londoniensis WSLC 30151 (Prokaryotes > Bacteria > Bacilli > Listeria)
Projected from a reference pathway through KEGG orthologs, so not all of it need apply to this organism.
Class: Pathway map

## Cobalamin biosynthesis, anaerobic, uroporphyrinogen III => sirohydrochlorin => cobyrinate a,c-diamide (module M00924, complete in this genome)
1) Uroporphyrinogen III => Precorrin 2. 2 S-Adenosyl-L-methionine + Uroporphyrinogen III <=> 2 S-Adenosyl-L-homocysteine + Precorrin 2 (R03194, EC 2.1.1.107). Catalysed by uroporphyrinogen III methyltransferase / synthase: JL53_06650.
2) Precorrin 2 => Sirohydrochlorin. Precorrin 2 + NAD+ <=> Sirohydrochlorin + NADH + H+ (R03947, EC 1.3.1.76). Catalysed by precorrin-2 dehydrogenase: JL53_06345.
3) Sirohydrochlorin => Cobalt-sirohydrochlorin. Sirohydrochlorin + Cobalt ion <=> Cobalt-sirohydrochlorin + 2 H+ (R05807, EC 4.99.1.3). Catalysed by sirohydrochlorin cobaltochelatase: JL53_06655.
4) Cobalt-sirohydrochlorin => Cobalt-factor III. Cobalt-sirohydrochlorin + S-Adenosyl-L-methionine <=> Cobalt-factor III + S-Adenosyl-L-homocysteine (R05808, EC 2.1.1.151). Catalysed by precorrin-2/cobalt-factor-2 C20-methyltransferase: JL53_06660.
5) Cobalt-factor III => Cobalt-precorrin 4. S-Adenosyl-L-methionine + Cobalt-factor III + Reduced acceptor <=> S-Adenosyl-L-homocysteine + Cobalt-precorrin 4 + Acceptor (R11580, EC 2.1.1.272). Catalysed by precorrin-3B C17-methyltransferase / cobalt-factor III methyltransferase: cbiH (JL53_06640).
6) Cobalt-precorrin 4 => Cobalt-precorrin 5A. Cobalt-precorrin 4 + S-Adenosyl-L-methionine <=> Cobalt-precorrin 5A + S-Adenosyl-L-homocysteine (R05810, EC 2.1.1.271). Catalysed by precorrin-4/cobalt-precorrin-4 C11-methyltransferase: cbiF (JL53_06630).
7) Cobalt-precorrin 5A => Cobalt-precorrin 5B. Cobalt-precorrin 5A + H2O <=> Cobalt-precorrin 5B + Acetaldehyde (R07772, EC 3.7.1.12). Catalysed by cobalt-precorrin 5A hydrolase: JL53_06635.
8) Cobalt-precorrin 5B => Cobalt-precorrin 6. Cobalt-precorrin 5B + S-Adenosyl-L-methionine <=> Cobalt-precorrin 6 + S-Adenosyl-L-homocysteine (R07773, EC 2.1.1.195). Catalysed by cobalt-precorrin-5B (C1)-methyltransferase: JL53_06615.
9) Cobalt-precorrin 6 => Cobalt-dihydro-precorrin 6. Cobalt-precorrin 6 + NADH + H+ <=> Cobalt-dihydro-precorrin 6 + NAD+ (R05812, EC 1.3.1.106). Catalysed by precorrin-6A/cobalt-precorrin-6A reductase: JL53_06645.
10) Cobalt-dihydro-precorrin 6 => Cobalt-precorrin 7. Cobalt-dihydro-precorrin 6 + S-Adenosyl-L-methionine <=> Cobalt-precorrin 7 + S-Adenosyl-L-homocysteine + CO2 (R07774, EC 2.1.1.196). Catalysed by cobalt-precorrin-6B (C15)-methyltransferase: JL53_06625.
11) Cobalt-precorrin 7 => Cobalt-precorrin 8. Cobalt-precorrin 7 + S-Adenosyl-L-methionine <=> Cobalt-precorrin 8 + S-Adenosyl-L-homocysteine (R07775, EC 2.1.1.289). Catalysed by cobalt-precorrin-7 (C5)-methyltransferase: JL53_06620.
12) Cobalt-precorrin 8 <=> Cobyrinate (R05814, EC 5.4.99.60). Catalysed by precorrin-8X/cobalt-precorrin-8 methylmutase: cbiC (JL53_06610).
13) Cobyrinate => Cob(II)yrinate a,c diamide. Cobyrinate + 2 L-Glutamine + 2 ATP + 2 H2O <=> Cob(II)yrinate a,c diamide + 2 L-Glutamate + 2 ADP + 2 Orthophosphate (R05815, EC 6.3.5.11). Catalysed by cobyrinic acid a,c-diamide synthase: JL53_06600.

## Menaquinone biosynthesis, chorismate (+ polyprenyl-PP) => menaquinol (module M00116, complete in this genome)
1) Chorismate <=> Isochorismate (R01717, EC 5.4.4.2). Catalysed by menaquinone-specific isochorismate synthase: JL53_09240.
2) Isochorismate => 2-Succinyl-5-enolpyruvyl-6-hydroxy-3-cyclohexene-1-carboxylate. Isochorismate + 2-Oxoglutarate <=> 2-Succinyl-5-enolpyruvyl-6-hydroxy-3-cyclohexene-1-carboxylate + CO2 (R08165, EC 2.2.1.9). Catalysed by 2-succinyl-5-enolpyruvyl-6-hydroxy-3-cyclohexene-1-carboxylate synthase: JL53_09235.
3) 2-Succinyl-5-enolpyruvyl-6-hydroxy-3-cyclohexene-1-carboxylate => (1R,6R)-6-Hydroxy-2-succinylcyclohexa-2,4-diene-1-carboxylate. 2-Succinyl-5-enolpyruvyl-6-hydroxy-3-cyclohexene-1-carboxylate <=> (1R,6R)-6-Hydroxy-2-succinylcyclohexa-2,4-diene-1-carboxylate + Pyruvate (R08166, EC 4.2.99.20). Catalysed by 2-succinyl-6-hydroxy-2,4-cyclohexadiene-1-carboxylate synthase: JL53_09230.
4) (1R,6R)-6-Hydroxy-2-succinylcyclohexa-2,4-diene-1-carboxylate => 2-Succinylbenzoate. 2-Succinylbenzoate + H2O <=> (1R,6R)-6-Hydroxy-2-succinylcyclohexa-2,4-diene-1-carboxylate (R04031, EC 4.2.1.113). Catalysed by o-succinylbenzoate synthase: JL53_13500.
5) 2-Succinylbenzoate => 2-Succinylbenzoyl-CoA. ATP + 2-Succinylbenzoate + CoA <=> AMP + Diphosphate + 2-Succinylbenzoyl-CoA (R04030, EC 6.2.1.26). Catalysed by o-succinylbenzoate---CoA ligase: JL53_09220.
6) 2-Succinylbenzoyl-CoA => 1,4-Dihydroxy-2-naphthoyl-CoA. 2-Succinylbenzoyl-CoA <=> 1,4-Dihydroxy-2-naphthoyl-CoA + H2O (R07263, EC 4.1.3.36). Catalysed by naphthoate synthase: JL53_09225.
7) 1,4-Dihydroxy-2-naphthoyl-CoA => 1,4-Dihydroxy-2-naphthoate. 1,4-Dihydroxy-2-naphthoyl-CoA + H2O <=> 1,4-Dihydroxy-2-naphthoate + CoA (R07262, EC 3.1.2.28). Catalysed by 1,4-dihydroxy-2-naphthoyl-CoA hydrolase: JL53_12800.
8) 1,4-Dihydroxy-2-naphthoate + all-trans-Polyprenyl diphosphate => Demethylmenaquinol. all-trans-Polyprenyl diphosphate + 1,4-Dihydroxy-2-naphthoate <=> Demethylmenaquinol + Diphosphate + CO2 (R10757, EC 2.5.1.74). Catalysed by 1,4-dihydroxy-2-naphthoate polyprenyltransferase: JL53_09245.
9) Demethylmenaquinol => Menaquinol. Demethylmenaquinol + S-Adenosyl-L-methionine <=> Menaquinol + S-Adenosyl-L-homocysteine (R09736, EC 2.1.1.163). Catalysed by demethylmenaquinone methyltransferase / 2-methoxy-6-polyprenyl-1,4-benzoquinol methylase: JL53_10740.

## Heme biosynthesis, bacteria, glutamyl-tRNA => coproporphyrin III => heme (module M00926, complete in this genome)
1) L-Glutamyl-tRNA(Glu) => (S)-4-Amino-5-oxopentanoate. L-Glutamyl-tRNA(Glu) + NADPH + H+ <=> (S)-4-Amino-5-oxopentanoate + tRNA(Glu) + NADP+ (R04109, EC 1.2.1.70). Catalysed by glutamyl-tRNA reductase: JL53_08625.
2) (S)-4-Amino-5-oxopentanoate => 5-Aminolevulinate. 5-Aminolevulinate <=> (S)-4-Amino-5-oxopentanoate (R02272, EC 5.4.3.8). Catalysed by glutamate-1-semialdehyde 2,1-aminomutase: JL53_08605, JL53_09405.
3) 5-Aminolevulinate => Porphobilinogen. 2 5-Aminolevulinate <=> Porphobilinogen + 2 H2O (R00036, EC 4.2.1.24). Catalysed by porphobilinogen synthase: JL53_08610.
4) Porphobilinogen => Hydroxymethylbilane. 4 Porphobilinogen + H2O <=> Hydroxymethylbilane + 4 Ammonia (R00084, EC 2.5.1.61). Catalysed by hydroxymethylbilane synthase: JL53_08620.
5) Hydroxymethylbilane => Uroporphyrinogen III. Hydroxymethylbilane <=> Uroporphyrinogen III + H2O (R03165, EC 4.2.1.75). Catalysed by uroporphyrinogen-III synthase: JL53_08615; uroporphyrinogen III methyltransferase / synthase: JL53_06650.
6) Uroporphyrinogen III => Coproporphyrinogen III. Uroporphyrinogen III <=> Coproporphyrinogen III + 4 CO2 (R03197, EC 4.1.1.37). Catalysed by uroporphyrinogen decarboxylase: JL53_12230.
7) Coproporphyrinogen III => Coproporphyrin III. Coproporphyrinogen III + 3 Oxygen <=> Coproporphyrin III + 3 Hydrogen peroxide (R04178, EC 1.3.3.15). Catalysed by protoporphyrinogen/coproporphyrinogen III oxidase: JL53_05110.
8) Coproporphyrin III => Fe-coproporphyrin III. Fe-coproporphyrin III + 2 H+ <=> Coproporphyrin III + Fe2+ (R11329, EC 4.99.1.9). Catalysed by protoporphyrin/coproporphyrin ferrochelatase: JL53_12225.
9) Fe-coproporphyrin III => Heme. Fe-coproporphyrin III + 2 Hydrogen peroxide <=> Heme + 2 CO2 + 4 H2O (R11522, EC 1.3.98.5). Catalysed by hydrogen peroxide-dependent heme synthase: JL53_11720.

## Tetrahydrofolate biosynthesis, GTP => THF (module M00126, complete in this genome)
1) GTP => Formamidopyrimidine nucleoside triphosphate. GTP + H2O <=> Formamidopyrimidine nucleoside triphosphate (R00428, EC 3.5.4.16). Catalysed by GTP cyclohydrolase IA: JL53_10750.
2) Formamidopyrimidine nucleoside triphosphate => 2,5-Diaminopyrimidine nucleoside triphosphate. Formamidopyrimidine nucleoside triphosphate + H2O <=> 2,5-Diaminopyrimidine nucleoside triphosphate + Formate (R05046, EC 3.5.4.16). Catalysed by GTP cyclohydrolase IA: JL53_10750.
3) 2,5-Diaminopyrimidine nucleoside triphosphate <=> 2,5-Diamino-6-(5'-triphosphoryl-3',4'-trihydroxy-2'-oxopentyl)-amino-4-oxopyrimidine (R05048, EC 3.5.4.16). Catalysed by GTP cyclohydrolase IA: JL53_10750.
4) 2,5-Diamino-6-(5'-triphosphoryl-3',4'-trihydroxy-2'-oxopentyl)-amino-4-oxopyrimidine => 7,8-Dihydroneopterin 3'-triphosphate. 7,8-Dihydroneopterin 3'-triphosphate + H2O <=> 2,5-Diamino-6-(5'-triphosphoryl-3',4'-trihydroxy-2'-oxopentyl)-amino-4-oxopyrimidine (R04639, EC 3.5.4.16). Catalysed by GTP cyclohydrolase IA: JL53_10750.
5) 7,8-Dihydroneopterin 3'-triphosphate => Dihydroneopterin phosphate. 7,8-Dihydroneopterin 3'-triphosphate + H2O <=> Dihydroneopterin phosphate + Diphosphate (R04638, EC 3.6.1.67). Catalysed by dihydroneopterin triphosphate diphosphatase: JL53_14630.
6) Dihydroneopterin phosphate => 7,8-Dihydroneopterin. Reaction R04621. No gene is listed for this step.
7) 7,8-Dihydroneopterin => 6-(Hydroxymethyl)-7,8-dihydropterin. 7,8-Dihydroneopterin <=> Glycolaldehyde + 6-(Hydroxymethyl)-7,8-dihydropterin (R03504, EC 4.1.2.25). Catalysed by 7,8-dihydroneopterin aldolase/epimerase/oxygenase: JL53_01520.
8) 6-(Hydroxymethyl)-7,8-dihydropterin => 6-Hydroxymethyl-7,8-dihydropterin diphosphate. ATP + 6-(Hydroxymethyl)-7,8-dihydropterin <=> AMP + 6-Hydroxymethyl-7,8-dihydropterin diphosphate (R03503, EC 2.7.6.3). Catalysed by 2-amino-4-hydroxy-6-hydroxymethyldihydropteridine diphosphokinase: JL53_01525.
9) From the product of step 7: 6-(Hydroxymethyl)-7,8-dihydropterin => Dihydropteroate. 6-(Hydroxymethyl)-7,8-dihydropterin + 4-Aminobenzoate <=> Dihydropteroate + H2O (R03066, EC 2.5.1.15). Catalysed by dihydropteroate synthase: JL53_01515.
10) From the product of step 8: 6-Hydroxymethyl-7,8-dihydropterin diphosphate => Dihydropteroate. 6-Hydroxymethyl-7,8-dihydropterin diphosphate + 4-Aminobenzoate <=> Diphosphate + Dihydropteroate (R03067, EC 2.5.1.15). Catalysed by dihydropteroate synthase: JL53_01515.
11) Dihydropteroate => Dihydrofolate. ATP + Dihydropteroate + L-Glutamate <=> ADP + Orthophosphate + Dihydrofolate (R02237, EC 6.3.2.12, 6.3.2.17). Catalysed by dihydrofolate synthase / folylpolyglutamate synthase: JL53_08595.
12) Dihydrofolate <=> Tetrahydrofolate. Tetrahydrofolate + NAD+ <=> Dihydrofolate + NADH + H+ (R00936, EC 1.5.1.3). Catalysed by dihydrofolate reductase: JL53_10445. Alternatively: Tetrahydrofolate + NADP+ <=> Dihydrofolate + NADPH + H+ (R00939, EC 1.5.1.3). Catalysed by dihydrofolate reductase: JL53_10445.

## Pyrimidine ribonucleotide biosynthesis, UMP => UDP/UTP,CDP/CTP (module M00052, complete in this genome)
1) UMP <=> UDP. ATP + UMP <=> ADP + UDP (R00158, EC 2.7.4.22). Catalysed by uridylate kinase: pyrH (JL53_07345).
2) UDP <=> UTP. ATP + UDP <=> ADP + UTP (R00156, EC 2.7.4.6). Catalysed by nucleoside-diphosphate kinase: JL53_10730.
3) UTP => CTP. ATP + UTP + Ammonia <=> ADP + Orthophosphate + CTP (R00571, EC 6.3.4.2). Catalysed by CTP synthase: JL53_13710. Alternatively: ATP + UTP + L-Glutamine + H2O <=> ADP + Orthophosphate + CTP + L-Glutamate (R00573, EC 6.3.4.2). Catalysed by CTP synthase: JL53_13710.
4) CTP <=> CDP. ATP + CDP <=> ADP + CTP (R00570, EC 2.7.4.6). Catalysed by nucleoside-diphosphate kinase: JL53_10730.

## NAD biosynthesis, aspartate => quinolinate => NAD (module M00115, complete in this genome)
1) L-Aspartate => Iminoaspartate. L-Aspartate + Oxygen <=> Iminoaspartate + Hydrogen peroxide (R00481, EC 1.4.3.16). Catalysed by L-aspartate oxidase: JL53_11205.
2) Iminoaspartate => Quinolinate. Quinolinate + 2 H2O + Orthophosphate <=> Iminoaspartate + Glycerone phosphate (R04292, EC 2.5.1.72). Catalysed by quinolinate synthase: JL53_11215.
3) Quinolinate => Nicotinate D-ribonucleotide. Nicotinate D-ribonucleotide + Diphosphate + CO2 <=> Quinolinate + 5-Phospho-alpha-D-ribose 1-diphosphate (R03348, EC 2.4.2.19). Catalysed by nicotinate-nucleotide pyrophosphorylase (carboxylating): JL53_11210.
4) Nicotinate D-ribonucleotide => Deamino-NAD+. ATP + Nicotinate D-ribonucleotide <=> Diphosphate + Deamino-NAD+ (R03005, EC 2.7.7.18). Catalysed by nicotinate-nucleotide adenylyltransferase: JL53_08265.
5) Deamino-NAD+ => NAD+. ATP + Deamino-NAD+ + Ammonia <=> AMP + Diphosphate + NAD+ (R00189, EC 6.3.1.5). Catalysed by NAD+ synthase: nadE (JL53_06205).

## Pantothenate biosynthesis, valine/L-aspartate => pantothenate (module M00119, complete in this genome)
1) L-Valine <=> 3-Methyl-2-oxobutanoic acid. L-Valine + 2-Oxoglutarate <=> 3-Methyl-2-oxobutanoic acid + L-Glutamate (R01214, EC 2.6.1.42). Catalysed by branched-chain amino acid aminotransferase: JL53_05640.
2) 3-Methyl-2-oxobutanoic acid => 2-Dehydropantoate. 5,10-Methylenetetrahydrofolate + 3-Methyl-2-oxobutanoic acid + H2O <=> Tetrahydrofolate + 2-Dehydropantoate (R01226, EC 2.1.2.11). Catalysed by 3-methyl-2-oxobutanoate hydroxymethyltransferase: JL53_10600.
3) 2-Dehydropantoate => (R)-Pantoate. (R)-Pantoate + NADP+ <=> 2-Dehydropantoate + NADPH + H+ (R02472, EC 1.1.1.169). Catalysed by 2-dehydropantoate 2-reductase: JL53_11315.
4) New starting compound: L-Aspartate => beta-Alanine. L-Aspartate <=> beta-Alanine + CO2 (R00489, EC 4.1.1.11). Catalysed by aspartate 1-decarboxylase: JL53_10590.
5) (R)-Pantoate + beta-Alanine => Pantothenate. ATP + (R)-Pantoate + beta-Alanine <=> AMP + Diphosphate + Pantothenate (R02473, EC 6.3.2.1). Catalysed by pantoate--beta-alanine ligase: JL53_10595.

## Coenzyme A biosynthesis, pantothenate => CoA (module M00120, complete in this genome)
1) Pantothenate => D-4'-Phosphopantothenate. ATP + Pantothenate <=> ADP + D-4'-Phosphopantothenate (R03018, EC 2.7.1.33). Catalysed by type I pantothenate kinase: JL53_05320; type III pantothenate kinase: JL53_01500.
2) D-4'-Phosphopantothenate => (R)-4'-Phosphopantothenoyl-L-cysteine. CTP + D-4'-Phosphopantothenate + L-Cysteine <=> CMP + Diphosphate + (R)-4'-Phosphopantothenoyl-L-cysteine (R04231, EC 6.3.2.5). Catalysed by phosphopantothenoylcysteine decarboxylase / phosphopantothenate---cysteine ligase: JL53_10175.
3) (R)-4'-Phosphopantothenoyl-L-cysteine => Pantetheine 4'-phosphate. (R)-4'-Phosphopantothenoyl-L-cysteine <=> Pantetheine 4'-phosphate + CO2 (R03269, EC 4.1.1.36). Catalysed by phosphopantothenoylcysteine decarboxylase / phosphopantothenate---cysteine ligase: JL53_10175.
4) Pantetheine 4'-phosphate => Dephospho-CoA. ATP + Pantetheine 4'-phosphate <=> Diphosphate + Dephospho-CoA (R03035, EC 2.7.7.3). Catalysed by pantetheine-phosphate adenylyltransferase: coaD (JL53_11350).
5) Dephospho-CoA => CoA. ATP + Dephospho-CoA <=> ADP + CoA (R00130, EC 2.7.1.24). Catalysed by dephospho-CoA kinase: JL53_08655.

## Molybdenum cofactor biosynthesis, GTP => molybdenum cofactor (module M00880, complete in this genome)
1) GTP => (8S)-3',8-Cyclo-7,8-dihydroguanosine 5'-triphosphate. GTP + S-Adenosyl-L-methionine + Reduced acceptor <=> (8S)-3',8-Cyclo-7,8-dihydroguanosine 5'-triphosphate + 5'-Deoxyadenosine + L-Methionine + Acceptor (R09394, EC 4.1.99.22). Catalysed by GTP 3',8-cyclase: JL53_05980.
2) (8S)-3',8-Cyclo-7,8-dihydroguanosine 5'-triphosphate => Precursor Z. (8S)-3',8-Cyclo-7,8-dihydroguanosine 5'-triphosphate + H2O <=> Precursor Z + Diphosphate (R11372, EC 4.6.1.17). Catalysed by cyclic pyranopterin monophosphate synthase: moaC (JL53_05975).
3) Precursor Z => Molybdopterin. Precursor Z + 2 Thiocarboxy-[sulfur-carrier protein] <=> Molybdopterin + 2 Sulfur-carrier protein (R09395, EC 2.8.1.12). Catalysed by molybdopterin synthase catalytic subunit: JL53_05965.
4) Molybdopterin => Adenylated molybdopterin. ATP + Molybdopterin <=> Diphosphate + Adenylated molybdopterin (R09726, EC 2.7.7.75). Catalysed by molybdopterin adenylyltransferase: JL53_05985.
5) Adenylated molybdopterin => Molybdoenzyme molybdenum cofactor. Adenylated molybdopterin + Molybdate <=> Molybdoenzyme molybdenum cofactor + AMP + H2O (R09735, EC 2.10.1.1). Catalysed by molybdopterin molybdotransferase: JL53_05955.

## Adenine ribonucleotide biosynthesis, IMP => ADP,ATP (module M00049, complete in this genome)
1) IMP => N6-(1,2-Dicarboxyethyl)-AMP. GTP + IMP + L-Aspartate <=> GDP + Orthophosphate + N6-(1,2-Dicarboxyethyl)-AMP (R01135, EC 6.3.4.4). Catalysed by adenylosuccinate synthase: JL53_00455.
2) N6-(1,2-Dicarboxyethyl)-AMP => AMP. N6-(1,2-Dicarboxyethyl)-AMP <=> Fumarate + AMP (R01083, EC 4.3.2.2). Catalysed by adenylosuccinate lyase: JL53_09880.
3) AMP => ADP. ATP + AMP <=> 2 ADP (R00127, EC 2.7.4.3). Catalysed by adenylate kinase: JL53_13990.
4) ADP => ATP. ATP + NDP <=> ADP + Nucleoside triphosphate (R00331, EC 2.7.4.6). Catalysed by nucleoside-diphosphate kinase: JL53_10730.

## C1-unit interconversion, prokaryotes (module M00140, complete in this genome)
1) Tetrahydrofolate => 5,10-Methylenetetrahydrofolate. 5,10-Methylenetetrahydrofolate + Glycine + H2O <=> Tetrahydrofolate + L-Serine (R00945, EC 2.1.2.1). Catalysed by glycine hydroxymethyltransferase: JL53_13595.
2) 5,10-Methylenetetrahydrofolate <=> 5,10-Methenyltetrahydrofolate. 5,10-Methylenetetrahydrofolate + NADP+ <=> 5,10-Methenyltetrahydrofolate + NADPH (R01220, EC 1.5.1.5). Catalysed by methylenetetrahydrofolate dehydrogenase (NADP+) / methenyltetrahydrofolate cyclohydrolase: JL53_07580.
3) 5,10-Methenyltetrahydrofolate <=> 10-Formyltetrahydrofolate. 5,10-Methenyltetrahydrofolate + H2O <=> 10-Formyltetrahydrofolate + H+ (R01655, EC 3.5.4.9). Catalysed by methylenetetrahydrofolate dehydrogenase (NADP+) / methenyltetrahydrofolate cyclohydrolase: JL53_07580.
4) 10-Formyltetrahydrofolate => Tetrahydrofolate. Tetrahydrofolate + Formate + ATP <=> ADP + Orthophosphate + 10-Formyltetrahydrofolate (R00943, EC 6.3.4.3). Catalysed by formate--tetrahydrofolate ligase: JL53_10460.

## Heme biosynthesis, plants and bacteria, glutamate => heme (module M00121, partly present)
1) L-Glutamate => L-Glutamyl-tRNA(Glu). tRNA(Glu) + L-Glutamate + ATP <=> L-Glutamyl-tRNA(Glu) + Diphosphate + AMP (R05578, EC 6.1.1.24). Catalysed by nondiscriminating glutamyl-tRNA synthetase: JL53_01650.
2) L-Glutamyl-tRNA(Glu) => (S)-4-Amino-5-oxopentanoate. Reaction R04109 (JL53_08625), as in step 1 of module M00926.
3) (S)-4-Amino-5-oxopentanoate => 5-Aminolevulinate. Reaction R02272 (JL53_08605, JL53_09405), as in step 2 of module M00926.
4) 5-Aminolevulinate => Porphobilinogen. Reaction R00036 (JL53_08610), as in step 3 of module M00926.
5) Porphobilinogen => Hydroxymethylbilane. Reaction R00084 (JL53_08620), as in step 4 of module M00926.
6) Hydroxymethylbilane => Uroporphyrinogen III. Reaction R03165 (JL53_08615, JL53_06650), as in step 5 of module M00926.
7) Uroporphyrinogen III => Coproporphyrinogen III. Reaction R03197 (JL53_12230), as in step 6 of module M00926.
8) Coproporphyrinogen III => Protoporphyrinogen IX. Coproporphyrinogen III + 2 S-Adenosyl-L-methionine <=> Protoporphyrinogen IX + 2 CO2 + 2 L-Methionine + 2 5'-Deoxyadenosine (R06895, EC 1.3.98.3). Catalysed by oxygen-independent coproporphyrinogen III oxidase: JL53_08205.
9) Protoporphyrinogen IX => Protoporphyrin. Protoporphyrinogen IX + 3 Oxygen <=> Protoporphyrin + 3 Hydrogen peroxide (R03222, EC 1.3.3.4). Catalysed by protoporphyrinogen/coproporphyrinogen III oxidase: JL53_05110.
10) Protoporphyrin => Heme. Protoporphyrin + Fe2+ <=> Heme + 2 H+ (R00310, EC 4.98.1.1). Catalysed by protoporphyrin/coproporphyrin ferrochelatase: JL53_12225.

## Cobalamin biosynthesis, cobyrinate a,c-diamide => cobalamin (module M00122, partly present)
1) Cob(II)yrinate a,c diamide => Adenosyl cobyrinate a,c diamide. 2 ATP + 2 Cob(II)yrinate a,c diamide + [Reduced NADPH---hemoprotein reductase] <=> 2 Triphosphate + 2 Adenosyl cobyrinate a,c diamide + [Oxidized NADPH---hemoprotein reductase] (R12184, EC 2.5.1.17). Catalysed by cob(I)alamin adenosyltransferase: JL53_06690.
2) Adenosyl cobyrinate a,c diamide => Adenosyl cobyrinate hexaamide. Adenosyl cobyrinate a,c diamide + 4 L-Glutamine + 4 ATP + 4 H2O <=> Adenosyl cobyrinate hexaamide + 4 L-Glutamate + 4 Orthophosphate + 4 ADP (R05225, EC 6.3.5.10). Catalysed by adenosylcobyric acid synthase: JL53_06685.
3) Adenosyl cobyrinate hexaamide => Adenosyl cobinamide. ATP + Adenosyl cobyrinate hexaamide + (R)-1-Aminopropan-2-ol <=> ADP + Orthophosphate + Adenosyl cobinamide (R07302, EC 6.3.1.10). Catalysed by adenosylcobinamide-phosphate synthase: JL53_06605.
4) Adenosyl cobinamide => Adenosyl cobinamide phosphate. Adenosyl cobinamide + ATP <=> Adenosyl cobinamide phosphate + ADP (R05221, EC 2.7.1.156). Catalysed by adenosylcobinamide kinase / adenosylcobinamide-phosphate guanylyltransferase: JL53_06385. Alternatively: Adenosyl cobinamide + GTP <=> Adenosyl cobinamide phosphate + GDP (R06558, EC 2.7.1.156). Catalysed by adenosylcobinamide kinase / adenosylcobinamide-phosphate guanylyltransferase: JL53_06385.
- Alternative to steps 3-4: Adenosyl cobyrinate hexaamide => Adenosyl cobinamide phosphate. Adenosyl cobyrinate hexaamide + D-1-Aminopropan-2-ol O-phosphate + ATP <=> Adenosyl cobinamide phosphate + ADP + Orthophosphate (R06529, EC 6.3.1.10). Catalysed by adenosylcobinamide-phosphate synthase: JL53_06605.
5) Adenosyl cobinamide phosphate => Adenosine-GDP-cobinamide. Adenosyl cobinamide phosphate + GTP <=> Adenosine-GDP-cobinamide + Diphosphate (R05222, EC 2.7.7.62). Catalysed by adenosylcobinamide kinase / adenosylcobinamide-phosphate guanylyltransferase: JL53_06385.
6) New starting compound: Dimethylbenzimidazole => N1-(5-Phospho-alpha-D-ribosyl)-5,6-dimethylbenzimidazole. Reaction R04148. No gene is listed for this step.
7) N1-(5-Phospho-alpha-D-ribosyl)-5,6-dimethylbenzimidazole => alpha-Ribazole. N1-(5-Phospho-alpha-D-ribosyl)-5,6-dimethylbenzimidazole + H2O <=> alpha-Ribazole + Orthophosphate (R04594, EC 3.1.3.73). Catalysed by alpha-ribazole phosphatase: JL53_06395.
8) Adenosine-GDP-cobinamide + alpha-Ribazole => Cobamide coenzyme. Cobamide coenzyme + GMP <=> Adenosine-GDP-cobinamide + alpha-Ribazole (R05223, EC 2.7.8.26). Catalysed by adenosylcobinamide-GDP ribazoletransferase: JL53_06390.

## Pimeloyl-ACP biosynthesis, BioC-BioH pathway, malonyl-ACP => pimeloyl-ACP (module M00572, partly present)
1) Malonyl-[acyl-carrier protein] => Malonyl-[acp] methyl ester. Reaction R09543. No gene is listed for this step.
2) Malonyl-[acp] methyl ester => 3-Ketoglutaryl-[acp] methyl ester. Malonyl-[acp] methyl ester + Malonyl-[acyl-carrier protein] <=> 3-Ketoglutaryl-[acp] methyl ester + CO2 + Acyl-carrier protein (R10115, EC 2.3.1.179). Catalysed by 3-oxoacyl-[acyl-carrier-protein] synthase II: JL53_12175.
3) 3-Ketoglutaryl-[acp] methyl ester => 3-Hydroxyglutaryl-[acp] methyl ester. 3-Ketoglutaryl-[acp] methyl ester + NADPH + H+ <=> 3-Hydroxyglutaryl-[acp] methyl ester + NADP+ (R10116, EC 1.1.1.100). Catalysed by 3-oxoacyl-[acyl-carrier protein] reductase: JL53_02480, fabG (JL53_07750), JL53_10085.
4) 3-Hydroxyglutaryl-[acp] methyl ester => Enoylglutaryl-[acp] methyl ester. 3-Hydroxyglutaryl-[acp] methyl ester <=> Enoylglutaryl-[acp] methyl ester + H2O (R10117, EC 4.2.1.59). Catalysed by 3-hydroxyacyl-[acyl-carrier-protein] dehydratase: JL53_13520.
5) Enoylglutaryl-[acp] methyl ester => Glutaryl-[acp] methyl ester. Enoylglutaryl-[acp] methyl ester + NADPH + H+ <=> Glutaryl-[acp] methyl ester + NADP+ (R10118, EC 1.3.1.10). Catalysed by enoyl-[acyl-carrier protein] reductase I: JL53_05595.
6) Glutaryl-[acp] methyl ester => 3-Ketopimeloyl-[acp] methyl ester. Glutaryl-[acp] methyl ester + Malonyl-[acyl-carrier protein] <=> 3-Ketopimeloyl-[acp] methyl ester + CO2 + Acyl-carrier protein (R10119, EC 2.3.1.179). Catalysed by 3-oxoacyl-[acyl-carrier-protein] synthase II: JL53_12175.
7) 3-Ketopimeloyl-[acp] methyl ester => 3-Hydroxypimeloyl-[acp] methyl ester. 3-Ketopimeloyl-[acp] methyl ester + NADPH + H+ <=> 3-Hydroxypimeloyl-[acp] methyl ester + NADP+ (R10120, EC 1.1.1.100). Catalysed by 3-oxoacyl-[acyl-carrier protein] reductase: JL53_02480, fabG, JL53_10085.
8) 3-Hydroxypimeloyl-[acp] methyl ester => Enoylpimeloyl-[acp] methyl ester. 3-Hydroxypimeloyl-[acp] methyl ester <=> Enoylpimeloyl-[acp] methyl ester + H2O (R10121, EC 4.2.1.59). Catalysed by 3-hydroxyacyl-[acyl-carrier-protein] dehydratase: JL53_13520.
9) Enoylpimeloyl-[acp] methyl ester => Pimeloyl-[acyl-carrier protein] methyl ester. Enoylpimeloyl-[acp] methyl ester + NADPH + H+ <=> Pimeloyl-[acyl-carrier protein] methyl ester + NADP+ (R10122, EC 1.3.1.10). Catalysed by enoyl-[acyl-carrier protein] reductase I: JL53_05595.
10) Pimeloyl-[acyl-carrier protein] methyl ester => Pimeloyl-[acyl-carrier protein]. Reaction R09725. No gene is listed for this step.

## Cobalamin biosynthesis, aerobic, uroporphyrinogen III => precorrin 2 => cobyrinate a,c-diamide (module M00925, partly present)
1) Uroporphyrinogen III => Precorrin 2. Reaction R03194 (JL53_06650), as in step 1 of module M00924.
2) Precorrin 2 => Precorrin 3A. S-Adenosyl-L-methionine + Precorrin 2 <=> S-Adenosyl-L-homocysteine + Precorrin 3A + H+ (R03948, EC 2.1.1.130). Catalysed by precorrin-2/cobalt-factor-2 C20-methyltransferase: JL53_06660.
3) Precorrin 3A => Precorrin 3B. Reaction R05217. No gene is listed for this step.
4) Precorrin 3B => Precorrin 4. S-Adenosyl-L-methionine + Precorrin 3B <=> S-Adenosyl-L-homocysteine + Precorrin 4 (R05180, EC 2.1.1.131). Catalysed by precorrin-3B C17-methyltransferase / cobalt-factor III methyltransferase: cbiH.
5) Precorrin 4 => Precorrin 5. S-Adenosyl-L-methionine + Precorrin 4 <=> S-Adenosyl-L-homocysteine + Precorrin 5 (R05181, EC 2.1.1.133). Catalysed by precorrin-4/cobalt-precorrin-4 C11-methyltransferase: cbiF.
6) Precorrin 5 => Precorrin 6X. Reaction R05219. No gene is listed for this step.
7) Precorrin 6X => Precorrin 6Y. Precorrin 6Y + NADP+ <=> Precorrin 6X + NADPH + H+ (R05150, EC 1.3.1.54). Catalysed by precorrin-6A/cobalt-precorrin-6A reductase: JL53_06645.
8) Precorrin 6Y => Precorrin 8X. Reaction R05149. No gene is listed for this step.
9) Precorrin 8X <=> Hydrogenobyrinate (R05177, EC 5.4.99.61). Catalysed by precorrin-8X/cobalt-precorrin-8 methylmutase: cbiC.
10) Hydrogenobyrinate => Hydrogenobyrinate a,c diamide. Hydrogenobyrinate + 2 L-Glutamine + 2 ATP + 2 H2O <=> Hydrogenobyrinate a,c diamide + 2 Orthophosphate + 2 L-Glutamate + 2 ADP (R05224, EC 6.3.5.9). Catalysed by cobyrinic acid a,c-diamide synthase: JL53_06600.
11) Hydrogenobyrinate a,c diamide => Cob(II)yrinate a,c diamide. Reaction R05227. No gene is listed for this step.

## De novo pyrimidine biosynthesis, glutamine (+ PRPP) => UMP (module M00051, partly present)
1) L-Glutamine => Carbamoyl phosphate. 2 ATP + L-Glutamine + HCO3- + H2O <=> 2 ADP + Orthophosphate + L-Glutamate + Carbamoyl phosphate (R00575, EC 6.3.5.5). Catalysed by carbamoyl-phosphate synthase large subunit: JL53_10245; carbamoyl-phosphate synthase small subunit: JL53_10250.
2) Carbamoyl phosphate => N-Carbamoyl-L-aspartate. Carbamoyl phosphate + L-Aspartate <=> Orthophosphate + N-Carbamoyl-L-aspartate (R01397, EC 2.1.3.2). Catalysed by aspartate carbamoyltransferase catalytic subunit: JL53_10260.
3) N-Carbamoyl-L-aspartate => (S)-Dihydroorotate. (S)-Dihydroorotate + H2O <=> N-Carbamoyl-L-aspartate (R01993, EC 3.5.2.3). Catalysed by dihydroorotase: JL53_10255.
4) (S)-Dihydroorotate => Orotate. (S)-Dihydroorotate + NAD+ <=> Orotate + H+ + NADH (R01869, EC 1.3.1.14). Catalysed by dihydroorotate dehydrogenase electron transfer subunit: JL53_10240; dihydroorotate dehydrogenase (NAD+) catalytic subunit: JL53_10235.
5) Orotate + 5-Phospho-alpha-D-ribose 1-diphosphate => Orotidine 5'-phosphate. Orotidine 5'-phosphate + Diphosphate <=> Orotate + 5-Phospho-alpha-D-ribose 1-diphosphate (R01870, EC 2.4.2.10). Catalysed by orotate phosphoribosyltransferase: JL53_10225.
6) Orotidine 5'-phosphate => UMP. Orotidine 5'-phosphate <=> UMP + CO2 (R00965, EC 4.1.1.23). Catalysed by orotidine-5'-phosphate decarboxylase: JL53_10230.

## Further reactions
- 5-Amino-6-(5'-phospho-D-ribitylamino)uracil => 5-Amino-6-(1-D-ribitylamino)uracil. 5-Amino-6-(5'-phospho-D-ribitylamino)uracil + H2O <=> 5-Amino-6-(1-D-ribitylamino)uracil + Orthophosphate (R07280, EC 3.1.3.104). Catalysed by 5-amino-6-(5-phospho-D-ribitylamino)uracil phosphatase: JL53_12470.
- Riboflavin => FMN. ATP + Riboflavin <=> ADP + FMN (R00549, EC 2.7.1.26). Catalysed by riboflavin kinase / FMN adenylyltransferase: JL53_07425.
- FMN => FAD. ATP + FMN <=> Diphosphate + FAD (R00161, EC 2.7.7.2). Catalysed by riboflavin kinase / FMN adenylyltransferase: JL53_07425.
- Adenylyl-[sulfur-carrier protein] => Thiocarboxy-[sulfur-carrier protein]. [Enzyme]-S-sulfanylcysteine + Adenylyl-[sulfur-carrier protein] + Reduced acceptor <=> AMP + Thiocarboxy-[sulfur-carrier protein] + [Enzyme]-cysteine + Acceptor (R07461, EC 2.8.1.4). Catalysed by tRNA uracil 4-sulfurtransferase: JL53_08805.
- 4-Amino-2-methyl-5-(phosphooxymethyl)pyrimidine => 4-Amino-5-hydroxymethyl-2-methylpyrimidine diphosphate. ATP + 4-Amino-2-methyl-5-(phosphooxymethyl)pyrimidine <=> ADP + 4-Amino-5-hydroxymethyl-2-methylpyrimidine diphosphate (R04509, EC 2.7.4.7). Catalysed by hydroxymethylpyrimidine/phosphomethylpyrimidine kinase: JL53_02005.
- 4-Amino-5-hydroxymethyl-2-methylpyrimidine diphosphate + 2-(2-Carboxy-4-methylthiazol-5-yl)ethyl phosphate => Thiamin monophosphate. 4-Amino-5-hydroxymethyl-2-methylpyrimidine diphosphate + 2-(2-Carboxy-4-methylthiazol-5-yl)ethyl phosphate <=> Thiamin monophosphate + Diphosphate + CO2 (R10712, EC 2.5.1.3). Catalysed by thiamine-phosphate pyrophosphorylase: JL53_02010.
- 2-Methoxy-6-all-trans-polyprenyl-1,4-benzoquinol => 5-Methoxy-2-methyl-3-(all-trans-polyprenyl)benzene-1,4-diol. S-Adenosyl-L-methionine + 2-Methoxy-6-all-trans-polyprenyl-1,4-benzoquinol <=> S-Adenosyl-L-homocysteine + 5-Methoxy-2-methyl-3-(all-trans-polyprenyl)benzene-1,4-diol (R09737, EC 2.1.1.201). Catalysed by demethylmenaquinone methyltransferase / 2-methoxy-6-polyprenyl-1,4-benzoquinol methylase: JL53_10740.
- D-Fructose 6-phosphate => D-Mannose 6-phosphate. D-Mannose 6-phosphate <=> D-Fructose 6-phosphate (R00772, EC 5.3.1.8). Catalysed by mannose-6-phosphate isomerase: JL53_11705.
- D-Glucose 1-phosphate => UDP-glucose. UTP + D-Glucose 1-phosphate <=> Diphosphate + UDP-glucose (R00289, EC 2.7.7.9). Catalysed by UTP--glucose-1-phosphate uridylyltransferase: JL53_06165.
- 2-Oxo-3-hydroxy-4-phosphobutanoate <=> O-Phospho-4-hydroxy-L-threonine. O-Phospho-4-hydroxy-L-threonine + 2-Oxoglutarate <=> 2-Oxo-3-hydroxy-4-phosphobutanoate + L-Glutamate (R05085, EC 2.6.1.52). Catalysed by phosphoserine aminotransferase: JL53_00060.
- Thiamine => Thiamin diphosphate. ATP + Thiamine <=> AMP + Thiamin diphosphate (R00619, EC 2.7.6.2). Catalysed by thiamine pyrophosphokinase: JL53_10135.
- L-Glutamate => gamma-L-Glutamyl-L-cysteine. ATP + L-Glutamate + L-Cysteine <=> ADP + Orthophosphate + gamma-L-Glutamyl-L-cysteine (R00894, EC 6.3.2.2). Catalysed by glutamate---cysteine ligase: JL53_15030.
- D-Ribose 5-phosphate + D-Glyceraldehyde 3-phosphate + L-Glutamine => Pyridoxal phosphate. D-Ribose 5-phosphate + D-Glyceraldehyde 3-phosphate + L-Glutamine <=> Pyridoxal phosphate + L-Glutamate + 3 H2O + Orthophosphate (R10089, EC 4.3.3.6). Catalysed by pyridoxal 5'-phosphate synthase pdxS subunit: JL53_11655; pyridoxal 5'-phosphate synthase pdxT subunit: JL53_11660.
- Chorismate => 4-Amino-4-deoxychorismate. Chorismate + L-Glutamine <=> 4-Amino-4-deoxychorismate + L-Glutamate (R01716, EC 2.6.1.85). Catalysed by para-aminobenzoate synthetase / 4-amino-4-deoxychorismate lyase: JL53_14915.
- 4-Amino-4-deoxychorismate => 4-Aminobenzoate. 4-Amino-4-deoxychorismate <=> 4-Aminobenzoate + Pyruvate (R05553, EC 4.1.3.38). Catalysed by para-aminobenzoate synthetase / 4-amino-4-deoxychorismate lyase: JL53_14915.
- Heme => Heme O. Heme + H2O + trans,trans-Farnesyl diphosphate <=> Heme O + Diphosphate (R07411, EC 2.5.1.141). Catalysed by heme o synthase: JL53_11375.
- Heme O => Heme A. Heme O + H2O + 2 Acceptor <=> Heme A + 2 Reduced acceptor (R07412, EC 1.17.99.9). Catalysed by heme a synthase: JL53_11380.
- GTP => 7,8-Dihydroneopterin 3'-triphosphate. GTP + H2O <=> 7,8-Dihydroneopterin 3'-triphosphate + Formate (R00424, EC 3.5.4.16). Catalysed by GTP cyclohydrolase IA: JL53_10750.
- 4-Methyl-5-(2-phosphooxyethyl)thiazole + 4-Amino-5-hydroxymethyl-2-methylpyrimidine diphosphate => Thiamin monophosphate. 4-Amino-5-hydroxymethyl-2-methylpyrimidine diphosphate + 4-Methyl-5-(2-phosphooxyethyl)thiazole <=> Diphosphate + Thiamin monophosphate (R03223, EC 2.5.1.3). Catalysed by thiamine-phosphate pyrophosphorylase: JL53_02010.
- NAD+ => NADP+. ATP + NAD+ <=> ADP + NADP+ (R00104, EC 2.7.1.23). Catalysed by NAD+ kinase: ppnK (JL53_05585), ppnK (JL53_08775).
- Dihydrofolate <=> Folate. Dihydrofolate + NAD+ <=> Folate + NADH + H+ (R02235, EC 1.5.1.3). Catalysed by dihydrofolate reductase: JL53_10445.
- Folate => Tetrahydrofolate. Tetrahydrofolate + 2 NAD+ <=> Folate + 2 NADH + 2 H+ (R00937, EC 1.5.1.3). Catalysed by dihydrofolate reductase: JL53_10445.
- Tetrahydrofolate <=> THF-L-glutamate. ATP + Tetrahydrofolate + L-Glutamate <=> ADP + Orthophosphate + THF-L-glutamate (R00942, EC 6.3.2.17). Catalysed by dihydrofolate synthase / folylpolyglutamate synthase: JL53_08595.
- Folate => Tetrahydrofolate. Tetrahydrofolate + 2 NADP+ <=> Folate + 2 NADPH + 2 H+ (R00940, EC 1.5.1.3). Catalysed by dihydrofolate reductase: JL53_10445.
- Dihydrofolate <=> Folate. Dihydrofolate + NADP+ <=> Folate + NADPH + H+ (R02236, EC 1.5.1.3). Catalysed by dihydrofolate reductase: JL53_10445.
- Thiamine => 5-(2-Hydroxyethyl)-4-methylthiazole + 4-Amino-5-hydroxymethyl-2-methylpyrimidine. Thiamine + H2O <=> 4-Amino-5-hydroxymethyl-2-methylpyrimidine + 5-(2-Hydroxyethyl)-4-methylthiazole + H+ (R02133, EC 3.5.99.2). Catalysed by thiaminase (transcriptional activator TenA): JL53_01995.
- 4-Amino-5-hydroxymethyl-2-methylpyrimidine => 4-Amino-2-methyl-5-(phosphooxymethyl)pyrimidine. ATP + 4-Amino-5-hydroxymethyl-2-methylpyrimidine <=> ADP + 4-Amino-2-methyl-5-(phosphooxymethyl)pyrimidine (R03471, EC 2.7.1.49). Catalysed by hydroxymethylpyrimidine/phosphomethylpyrimidine kinase: JL53_02005.
- 5-(2-Hydroxyethyl)-4-methylthiazole => 4-Methyl-5-(2-phosphooxyethyl)thiazole. ATP + 5-(2-Hydroxyethyl)-4-methylthiazole <=> ADP + 4-Methyl-5-(2-phosphooxyethyl)thiazole (R04448, EC 2.7.1.50). Catalysed by hydroxyethylthiazole kinase: JL53_02000.
- Enzyme N6-(dihydrolipoyl)lysine <=> Enzyme N6-(lipoyl)lysine. Enzyme N6-(dihydrolipoyl)lysine + NAD+ <=> Enzyme N6-(lipoyl)lysine + NADH + H+ (R07618, EC 1.8.1.4). Catalysed by dihydrolipoyl dehydrogenase: JL53_06020, JL53_07635.
- Pyridoxal <=> Pyridoxal phosphate. ATP + Pyridoxal <=> ADP + Pyridoxal phosphate (R00174, EC 2.7.1.35). Catalysed by pyridoxine kinase: JL53_03955.
- L-Methionine => S-Adenosyl-L-methionine. Orthophosphate + Diphosphate + S-Adenosyl-L-methionine <=> ATP + L-Methionine + H2O (R00177, EC 2.5.1.6). Catalysed by S-adenosylmethionine synthetase: JL53_09185.
- Nicotinamide => Nicotinate. Nicotinamide + H2O <=> Nicotinate + Ammonia (R01268, EC 3.5.1.19). Catalysed by nicotinamidase/pyrazinamidase: JL53_13770.
- Nicotinate => Nicotinate D-ribonucleotide. Nicotinate D-ribonucleotide + Diphosphate + ADP + Orthophosphate <=> Nicotinate + 5-Phospho-alpha-D-ribose 1-diphosphate + ATP + H2O + H+ (R01724, EC 6.3.4.21). Catalysed by nicotinate phosphoribosyltransferase: JL53_06200.
- Cob(I)alamin => Cobamide coenzyme. ATP + Cob(I)alamin <=> Triphosphate + Cobamide coenzyme (R01492, EC 2.5.1.154, 2.5.1.17). Catalysed by cob(I)alamin adenosyltransferase: JL53_06690; ethanolamine utilization cobalamin adenosyltransferase: JL53_06555.
- Pyridoxine <=> Pyridoxine phosphate. ATP + Pyridoxine <=> ADP + Pyridoxine phosphate (R01909, EC 2.7.1.35). Catalysed by pyridoxine kinase: JL53_03955.
- L-Cysteine => [Enzyme]-S-sulfanylcysteine. [Enzyme]-cysteine + L-Cysteine <=> [Enzyme]-S-sulfanylcysteine + L-Alanine (R07460, EC 2.8.1.7). Catalysed by cysteine desulfurase: JL53_08390, JL53_08810, JL53_11200.
- Octanoic acid => [Lipoyl-carrier protein E2]-N6-octanoyl-L-lysine. ATP + Octanoic acid + Lipoyl-carrier protein E2 <=> [Lipoyl-carrier protein E2]-N6-octanoyl-L-lysine + AMP + Diphosphate (R12429, EC 6.3.1.20). Catalysed by lipoate---protein ligase: JL53_04420, JL53_05365.
- 7,8-Dihydrobiopterin => Tetrahydrobiopterin. Tetrahydrobiopterin + NADP+ <=> 7,8-Dihydrobiopterin + NADPH + H+ (R11765, EC 1.5.1.3). Catalysed by dihydrofolate reductase: JL53_10445.
- THF-polyglutamate <=> THF-polyglutamate. ATP + THF-polyglutamate(n) + L-Glutamate <=> ADP + Orthophosphate + THF-polyglutamate(n+1) (R04241, EC 6.3.2.17). Catalysed by dihydrofolate synthase / folylpolyglutamate synthase: JL53_08595.

## Modules complete in this genome
- Tetrahydrofolate biosynthesis, GTP => THF (M00126)
- Adenine ribonucleotide biosynthesis, IMP => ADP,ATP (M00049)
- Pyrimidine ribonucleotide biosynthesis, UMP => UDP/UTP,CDP/CTP (M00052)
- C1-unit interconversion, prokaryotes (M00140)
- NAD biosynthesis, aspartate => quinolinate => NAD (M00115)
- Menaquinone biosynthesis, chorismate (+ polyprenyl-PP) => menaquinol (M00116)
- Pantothenate biosynthesis, valine/L-aspartate => pantothenate (M00119)
- Coenzyme A biosynthesis, pantothenate => CoA (M00120)
- Molybdenum cofactor biosynthesis, GTP => molybdenum cofactor (M00880)
- Heme biosynthesis, bacteria, glutamyl-tRNA => coproporphyrin III => heme (M00926)
- Pyridoxal phosphate biosynthesis, R5P + glyceraldehyde-3P + glutamine => pyridoxal-P (M00916)
- Cobalamin biosynthesis, anaerobic, uroporphyrinogen III => sirohydrochlorin => cobyrinate a,c-diamide (M00924)
